A KEGG organism pathway
Organism: Bifidobacterium animalis subsp. lactis DSM 10140 (Prokaryotes > Bacteria > Actinomycetota > Bifidobacterium)
Projected from a reference pathway through KEGG orthologs, so not all of it need apply to this organism.

Reactions:
- Propanoyl-CoA => (S)-Methylmalonyl-CoA. ATP + Propanoyl-CoA + HCO3- <=> ADP + Orthophosphate + (S)-Methylmalonyl-CoA (R01859, EC 6.4.1.3). Catalysed by propionyl-CoA carboxylase beta subunit: Balat_0316; acetyl-CoA/propionyl-CoA/long-chain acyl-CoA carboxylase, biotin carboxylase, biotin carboxyl carrier protein: Balat_0141, Balat_0315.
- (Z)-But-2-ene-1,2,3-tricarboxylate <=> (2S,3R)-3-Hydroxybutane-1,2,3-tricarboxylate. (2S,3R)-3-Hydroxybutane-1,2,3-tricarboxylate <=> (Z)-But-2-ene-1,2,3-tricarboxylate + H2O (R04425, EC 4.2.1.99). Catalysed by aconitate hydratase A / 2-methylisocitrate dehydratase: Balat_1134.
- Propanoyl phosphate <=> Propanoyl-CoA. Propanoyl-CoA + Orthophosphate <=> Propanoyl phosphate + CoA (R00921, EC 2.3.1.8). Catalysed by phosphate acetyltransferase: Balat_0972.
- 2-Oxobutanoate <=> Propanoyl-CoA. 2-Oxobutanoate + CoA <=> Propanoyl-CoA + Formate (R06987, EC 2.3.1.54). Catalysed by formate C-acetyltransferase: Balat_1083.
- Enzyme N6-(dihydrolipoyl)lysine => Enzyme N6-(lipoyl)lysine. Enzyme N6-(dihydrolipoyl)lysine + NAD+ <=> Enzyme N6-(lipoyl)lysine + NADH + H+ (R07618, EC 1.8.1.4). Catalysed by dihydrolipoyl dehydrogenase: Balat_0700.
- Propanoate <=> Propanoyl phosphate. ATP + Propanoate <=> ADP + Propanoyl phosphate (R01353, EC 2.7.2.1). Catalysed by acetate kinase: Balat_0973.
- Acetyl-CoA => Malonyl-CoA. ATP + Acetyl-CoA + HCO3- <=> ADP + Orthophosphate + Malonyl-CoA (R00742, EC 6.4.1.2). Catalysed by acetyl-CoA/propionyl-CoA/long-chain acyl-CoA carboxylase, biotin carboxylase, biotin carboxyl carrier protein: Balat_0141, Balat_0315.
- Succinate <=> Succinyl-CoA. ATP + Succinate + CoA <=> ADP + Orthophosphate + Succinyl-CoA (R00405, EC 6.2.1.5). Catalysed by succinyl-CoA synthetase alpha subunit: Balat_0816; succinyl-CoA synthetase beta subunit: Balat_0817.
- 2-Hydroxybutanoic acid <=> 2-Oxobutanoate. 2-Hydroxybutanoic acid + NAD+ <=> 2-Oxobutanoate + NADH + H+ (R01000, EC 1.1.1.27). Catalysed by L-lactate dehydrogenase: Balat_0321, Balat_1214.

Name of this pathway: Propanoate metabolism - Bifidobacterium animalis subsp. lactis DSM 10140
KEGG pathway blt00640
Class: Metabolism > Carbohydrate metabolism
